Thiamine metabolism in Vibrio parahaemolyticus v110
Subsystem of AGORA2 Vibrio parahaemolyticus v110, a genome-scale metabolic model of Vibrio parahaemolyticus v110, version 2.01. It holds 9 reactions and 15 genes.

1. 4-amino-5-hydroxymethyl-2-methylpyrimidine synthetase
   5-amino-1-(5-phospho-D-ribosyl)imidazole + H2O → 4-Amino-5-hydroxymethyl-2-methylpyrimidine + glycolaldehyde + 0.5 O2 + phosphate  (cytosol)
   Genes: I605_RS0100350

2. hydroxymethylpyrimidine kinase (ATP), EC 2.7.1.49
   4-Amino-5-hydroxymethyl-2-methylpyrimidine + ATP → 4-Amino-2-methyl-5-phosphomethylpyrimidine + ADP + H+  (cytosol)
   Genes: I605_RS0102700

3. phosphomethylpyrimidine kinase, EC 2.7.4.7
   4-Amino-2-methyl-5-phosphomethylpyrimidine + ATP → 2-Methyl-4-amino-5-hydroxymethylpyrimidine diphosphate + ADP  (cytosol)
   Genes: I605_RS0102700

4. thiamine-phosphate diphosphorylase, EC 2.5.1.3
   2-Methyl-4-amino-5-hydroxymethylpyrimidine diphosphate + 4-Methyl-5-(2-phosphoethyl)-thiazole + H+ → Diphosphate + Thiamin monophosphate  (cytosol)
   Genes: I605_RS0100355 or I605_RS0102730

5. thiamine-phosphate kinase, EC 2.7.4.16
   ATP + Thiamin monophosphate → ADP + Thiamine diphosphate  (cytosol)
   Genes: WP_005496252.1 or I605_RS0104045

6. 4-amino-2-methyl-5-phosphomethylpyrimidine synthetase
   5-amino-1-(5-phospho-D-ribosyl)imidazole + H2O + NAD+ → 4-Amino-2-methyl-5-phosphomethylpyrimidine + 2 Formate + 3 H+ + NADH  (cytosol)

7. thiazole phosphate synthesis
   ATP + L-cysteine + 1-deoxy-D-xylulose 5-phosphate + L-tyrosine → 4-Hydroxy-benzyl alcohol + 4-Methyl-5-(2-phosphoethyl)-thiazole + L-alanine + AMP + CO2 + H2O + H+ + Diphosphate  (cytosol)
   Genes: (WP_023623664.1 or I605_RS0110860) and unknown gene and I605_RS0100370 and I605_RS0100360 and I605_RS0100365 and unknown gene

8. thiaminase, EC 3.5.99.2
   H2O + Thiamin → 4-Amino-5-hydroxymethyl-2-methylpyrimidine + 4-Methyl-5-(2-hydroxyethyl)-thiazole + H+  (cytosol)
   Genes: WP_005464933.1 or I605_RS0103185

9. hydroxyethylthiazole kinase, EC 2.7.1.50
   4-Methyl-5-(2-hydroxyethyl)-thiazole + ATP → 4-Methyl-5-(2-phosphoethyl)-thiazole + ADP + H+  (cytosol)
   Genes: I605_RS0102725 or WP_005497806.1